# Cardiolipin Biosynthesis CL(20:3(11Z,14Z,17Z)/18:2(9Z,12Z)/18:2(9Z,12Z)/20:4(5Z,8Z,11Z,14Z)) (SMP0242736)

Organism: Homo sapiens
Category: Metabolite Pathway / Metabolic

## Summary
Cardiolipin (CL) is an important component of the inner mitochondrial membrane where it constitutes about 20% of the total lipid composition. It is essential for the optimal function of numerous enzymes that are involved in mitochondrial energy metabolism (Wikipedia). Cardiolipin biosynthesis occurs mainly in the mitochondria, but there also exists an alternative synthesis route for CDP-diacylglycerol that takes place in the endoplasmic reticulum. This second route may supplement this pathway. All membrane-localized enzymes are coloured dark green in the image. First, dihydroxyacetone phosphate (or glycerone phosphate) from glycolysis is used by the cytosolic enzyme glycerol-3-phosphate dehydrogenase [NAD(+)] to synthesize sn-glycerol 3-phosphate. Second, the mitochondrial outer membrane enzyme glycerol-3-phosphate acyltransferase esterifies an acyl-group to the sn-1 position of sn-glycerol 3-phosphate to form 1-acyl-sn-glycerol 3-phosphate (lysophosphatidic acid or LPA). Third, the enzyme 1-acyl-sn-glycerol-3-phosphate acyltransferase converts LPA into phosphatidic acid (PA or 1,2-diacyl-sn-glycerol 3-phosphate) by esterifying an acyl-group to the sn-2 position of the glycerol backbone. PA is then transferred to the inner mitochondrial membrane to continue cardiolipin synthesis. Fourth, magnesium-dependent phosphatidate cytidylyltransferase catalyzes the conversion of PA into CDP-diacylglycerol. Fifth, CDP-diacylglycerol--glycerol-3-phosphate 3-phosphatidyltransferase synthesizes phosphatidylglycerophosphate (PGP). Sixth, phosphatidylglycerophosphatase and protein-tyrosine phosphatase dephosphorylates PGP to form phosphatidylglycerol (PG). Last, cardiolipin synthase catalyzes the synthesis of cardiolipin by transferring a phosphatidyl group from a second CDP-diacylglycerol to PG. It requires a divalent metal cation cofactor.

## Reactions among these elements
1. Dihydroxyacetone phosphate + NADH => Glycerol 3-phosphate + NAD; catalyst: Glycerol-3-phosphate dehydrogenase [NAD(+)], cytoplasmic (GPD1)

## Proteins
Glycerol-3-phosphate dehydrogenase [NAD(+)], cytoplasmic (GPD1, P21695); 1-Acyl-sn-glycerol-3-phosphate acyltransferase epsilon (AGPAT5, Q9NUQ2); Phosphatidate cytidylyltransferase 2 (CDS2, O95674); CDP-diacylglycerol--glycerol-3-phosphate 3-phosphatidyltransferase, mitochondrial (PGS1, Q32NB8); Phosphatidylglycerophosphatase and protein-tyrosine phosphatase 1 (PTPMT1, Q8WUK0); Cardiolipin synthase (CRLS1, Q9UJA2); Glycerol-3-phosphate acyltransferase

## Genes in the diagram
GPAM

## Metabolites
CDP-DG(18:2(9Z,12Z)/20:4(5Z,8Z,11Z,14Z)); Coenzyme A; Cytidine monophosphate; Cytidine triphosphate; Dihydroxyacetone phosphate; Eicosatrienoyl-CoA; Glycerol 3-phosphate; Hydrogen Ion; Linoleoyl-CoA; NAD; NADH; PG(16:0/16:0); Phosphate; Pyrophosphate; Water

## References
PMID 16678169, PMID 21173190, PMID 22409430, PMID 16460752, PMID 24549054, PMID 7772607, PMID 14702039, PMID 17974005